Cardiolipin Biosynthesis CL(20:3(11Z,14Z,17Z)/18:1(9Z)/16:0/22:6(4Z,7Z,10Z,13Z,16Z,19Z)) (SMP0240718)

Organism: Homo sapiens
Category: Metabolite Pathway / Metabolic

Description:
Cardiolipin (CL) is an important component of the inner mitochondrial membrane where it constitutes about 20% of the total lipid composition. It is essential for the optimal function of numerous enzymes that are involved in mitochondrial energy metabolism (Wikipedia). Cardiolipin biosynthesis occurs mainly in the mitochondria, but there also exists an alternative synthesis route for CDP-diacylglycerol that takes place in the endoplasmic reticulum. This second route may supplement this pathway. All membrane-localized enzymes are coloured dark green in the image. First, dihydroxyacetone phosphate (or glycerone phosphate) from glycolysis is used by the cytosolic enzyme glycerol-3-phosphate dehydrogenase [NAD(+)] to synthesize sn-glycerol 3-phosphate. Second, the mitochondrial outer membrane enzyme glycerol-3-phosphate acyltransferase esterifies an acyl-group to the sn-1 position of sn-glycerol 3-phosphate to form 1-acyl-sn-glycerol 3-phosphate (lysophosphatidic acid or LPA). Third, the enzyme 1-acyl-sn-glycerol-3-phosphate acyltransferase converts LPA into phosphatidic acid (PA or 1,2-diacyl-sn-glycerol 3-phosphate) by esterifying an acyl-group to the sn-2 position of the glycerol backbone. PA is then transferred to the inner mitochondrial membrane to continue cardiolipin synthesis. Fourth, magnesium-dependent phosphatidate cytidylyltransferase catalyzes the conversion of PA into CDP-diacylglycerol. Fifth, CDP-diacylglycerol--glycerol-3-phosphate 3-phosphatidyltransferase synthesizes phosphatidylglycerophosphate (PGP). Sixth, phosphatidylglycerophosphatase and protein-tyrosine phosphatase dephosphorylates PGP to form phosphatidylglycerol (PG). Last, cardiolipin synthase catalyzes the synthesis of cardiolipin by transferring a phosphatidyl group from a second CDP-diacylglycerol to PG. It requires a divalent metal cation cofactor.

Proteins:
Glycerol-3-phosphate dehydrogenase [NAD(+)], cytoplasmic (GPD1, P21695); 1-Acyl-sn-glycerol-3-phosphate acyltransferase epsilon (AGPAT5, Q9NUQ2); Phosphatidate cytidylyltransferase 2 (CDS2, O95674); CDP-diacylglycerol--glycerol-3-phosphate 3-phosphatidyltransferase, mitochondrial (PGS1, Q32NB8); Phosphatidylglycerophosphatase and protein-tyrosine phosphatase 1 (PTPMT1, Q8WUK0); Cardiolipin synthase (CRLS1, Q9UJA2); Glycerol-3-phosphate acyltransferase

Genes in the diagram:
GPAM

Metabolites:
CDP-DG(16:0/22:6(4Z,7Z,10Z,13Z,16Z,19Z)); Coenzyme A; Cytidine monophosphate; Cytidine triphosphate; Dihydroxyacetone phosphate; Eicosatrienoyl-CoA; Glycerol 3-phosphate; Hydrogen Ion; NAD; NADH; Oleoyl-CoA; PG(16:0/16:0); Phosphate; Pyrophosphate; Water

Reactions among these elements:
1. Dihydroxyacetone phosphate + NADH => Glycerol 3-phosphate + NAD; catalysed by Glycerol-3-phosphate dehydrogenase [NAD(+)], cytoplasmic (GPD1)

References:
PMID 16678169, PMID 21173190, PMID 22409430, PMID 16460752, PMID 24549054, PMID 7772607, PMID 14702039, PMID 17974005